Streptomycin biosynthesis in Megamonas hypermegale ART12/1
Subsystem of 657316.3 (emmamglass/PATHGENN), a genome-scale metabolic model of Megamonas hypermegale ART12/1. It holds 3 reactions and 9 genes.
The model file names no subsystems; reactions are grouped by the subsystem or pathway that their identifiers have in BiGG, VMH, KEGG or MetaCyc, so a group may be only a fragment of its pathway.
The model names genes by KEGG entries, such as upv:EJN92_03410. These are probably homologs, not this organism's own genes.

1. Hexokinase (rxn34232_c), EC 2.7.1.1, 2.7.1.2
   D-Glucose + ATP <-> D-glucose-6-phosphate + ADP + H+  (cytosol)
   Genes: upv:EJN92_03410 or vne:CFK40_14525 or fmo:C4N19_01680 or byi:BYI23_A007240 or myl:C3E77_01360 or mhg:MHY_04720 or rdp:RD2015_3675

2. Dtdp-Glucose 4,6-Dehydratase (rxn33182_c), EC 4.2.1.46
   dTDPglucose -> dTDP-4-oxo-6-deoxy-D-glucose + H2O  (cytosol)
   Genes: mhg:MHY_02490

3. myo-Inositol:NAD+ 2-oxidoreductase (rxn00879_c), EC 1.1.1.18
   NAD + L-Inositol <-> 2-Inosose + NADH + H+  (cytosol)
   Genes: mhg:MHY_06490